# Pyrimidine metabolism - Arthrobacter sp. ATA002
KEGG pathway arta00240
Organism: Arthrobacter sp. ATA002 (Prokaryotes > Bacteria > Actinomycetota > Arthrobacter)
Genes are placed on KEGG's reference pathway by orthology. The organism may not use every step.
Only part of this genome's gene assignments is listed here.
Class: Metabolism > Nucleotide metabolism

Pyrimidine deoxyribonucleotide biosynthesis, UDP => dTTP (module M00938, partly present):
(1) UDP => dUDP. dUDP + Thioredoxin disulfide + H2O <=> Thioredoxin + UDP (R02018, EC 1.17.4.1). Catalysed by ribonucleoside-diphosphate reductase beta chain: nrdF (OL239_08060).
(2) dUDP <=> dUTP. ATP + dUDP <=> ADP + dUTP (R02331, EC 2.7.4.6). Catalysed by nucleoside-diphosphate kinase: ndk (OL239_07920).
(3) dUTP => dUMP. dUTP + H2O <=> dUMP + Diphosphate (R02100, EC 3.6.1.23). Catalysed by dUTP diphosphatase: dut (OL239_12860).
(4) dUMP => dTMP. Reaction R02101 or R06613.
(5) dTMP => dTDP. ATP + dTMP <=> ADP + dTDP (R02094, EC 2.7.4.9). Catalysed by dTMP kinase: tmk (OL239_18170).
(6) dTDP <=> dTTP. ATP + dTDP <=> ADP + dTTP (R02093, EC 2.7.4.6). Catalysed by nucleoside-diphosphate kinase: ndk.

Deoxyribonucleotide biosynthesis, ADP/GDP/CDP/UDP => dATP/dGTP/dCTP/dUTP (module M00053, partly present):
(1) ADP => dADP. dADP + Thioredoxin disulfide + H2O <=> Thioredoxin + ADP (R02017, EC 1.17.4.1). Catalysed by ribonucleoside-diphosphate reductase beta chain: nrdF.
(2) dADP => dATP. ATP + dADP <=> ADP + dATP (R01137, EC 2.7.4.6). Catalysed by nucleoside-diphosphate kinase: ndk.
(3) New starting compound: GDP => dGDP. dGDP + Thioredoxin disulfide + H2O <=> GDP + Thioredoxin (R02019, EC 1.17.4.1). Catalysed by ribonucleoside-diphosphate reductase beta chain: nrdF.
(4) dGDP => dGTP. ATP + dGDP <=> ADP + dGTP (R01857, EC 2.7.4.6). Catalysed by nucleoside-diphosphate kinase: ndk.
(5) New starting compound: CDP => dCDP. dCDP + Thioredoxin disulfide + H2O <=> Thioredoxin + CDP (R02024, EC 1.17.4.1). Catalysed by ribonucleoside-diphosphate reductase beta chain: nrdF.
(6) dCDP <=> dCTP. ATP + dCDP <=> ADP + dCTP (R02326, EC 2.7.4.6). Catalysed by nucleoside-diphosphate kinase: ndk.
(7) New starting compound: UDP => dUDP. Reaction R02018 (nrdF), as in step 1 of module M00938.
(8) dUDP <=> dUTP. Reaction R02331 (ndk), as in step 2 of module M00938.

Pyrimidine ribonucleotide biosynthesis, UMP => UDP/UTP,CDP/CTP (module M00052, partly present):
(1) UMP <=> UDP. ATP + UMP <=> ADP + UDP (R00158, EC 2.7.4.22). Catalysed by uridylate kinase: pyrH (OL239_14310).
(2) UDP <=> UTP. ATP + UDP <=> ADP + UTP (R00156, EC 2.7.4.6). Catalysed by nucleoside-diphosphate kinase: ndk.
(3) UTP => CTP. Reaction R00571 or R00573.
(4) CTP <=> CDP. ATP + CDP <=> ADP + CTP (R00570, EC 2.7.4.6). Catalysed by nucleoside-diphosphate kinase: ndk.

Further reactions:
  L-Glutamine => Carbamoyl phosphate. 2 ATP + L-Glutamine + HCO3- + H2O <=> 2 ADP + Orthophosphate + L-Glutamate + Carbamoyl phosphate (R00575, EC 6.3.5.5). Catalysed by carbamoyl-phosphate synthase small subunit: carA (OL239_08565).
  Orotate + 5-Phospho-alpha-D-ribose 1-diphosphate <=> Orotidine 5'-phosphate. Orotidine 5'-phosphate + Diphosphate <=> Orotate + 5-Phospho-alpha-D-ribose 1-diphosphate (R01870, EC 2.4.2.10). Catalysed by orotate phosphoribosyltransferase: pyrE (OL239_00285).
  Orotidine 5'-phosphate => UMP. Orotidine 5'-phosphate <=> UMP + CO2 (R00965, EC 4.1.1.23). Catalysed by orotidine-5'-phosphate decarboxylase: pyrF (OL239_08575).
  Uracil => UMP. UMP + Diphosphate <=> Uracil + 5-Phospho-alpha-D-ribose 1-diphosphate (R00966, EC 2.4.2.9). Catalysed by uracil phosphoribosyltransferase: upp (OL239_18585); pyrimidine operon attenuation protein / uracil phosphoribosyltransferase: pyrR (OL239_08545).
  Uridine => Uracil. Uridine + H2O <=> Uracil + D-Ribose (R01080, EC 3.2.2.3). Catalysed by inosine/uridine nucleosidase: OL239_17405.
  dUMP => dUDP. ATP + dUMP <=> ADP + dUDP (R02098, EC 2.7.4.9). Catalysed by dTMP kinase: tmk.
  CMP <=> CDP. ATP + CMP <=> ADP + CDP (R00512, EC 2.7.4.25). Catalysed by CMP/dCMP kinase: cmk (OL239_13515).
  dCMP <=> dCDP. ATP + dCMP <=> ADP + dCDP (R01665, EC 2.7.4.25). Catalysed by CMP/dCMP kinase: cmk.
  2'-Deoxy-5-hydroxymethylcytidine-5'-diphosphate => 2'-Deoxy-5-hydroxymethylcytidine-5'-triphosphate. 2'-Deoxy-5-hydroxymethylcytidine-5'-diphosphate + ATP <=> 2'-Deoxy-5-hydroxymethylcytidine-5'-triphosphate + ADP (R00139, EC 2.7.4.6). Catalysed by nucleoside-diphosphate kinase: ndk.
  Deoxycytidine => Deoxyuridine. Deoxycytidine + H2O <=> Deoxyuridine + Ammonia (R02485, EC 3.5.4.5). Catalysed by cytidine deaminase: OL239_15510.
  dCTP => dUTP. dCTP + H2O <=> dUTP + Ammonia (R02325, EC 3.5.4.13). Catalysed by dCTP deaminase: dcd (OL239_03120).
  Cytidine => Uridine. Cytidine + H2O <=> Uridine + Ammonia (R01878, EC 3.5.4.5). Catalysed by cytidine deaminase: OL239_15510.
